One subsystem of AGORA2 Salmonella enterica subsp enterica serovar Enteritidis str 648902 6 8, a genome-scale metabolic model of Salmonella enterica subsp enterica serovar Enteritidis str 648902 6 8, version 2.01: 4 reactions and 10 genes.

1. Retinol Dehydrogenase (All-Trans), EC 1.1.1.1, 1.1.1.105
   NAD+ + All-trans-Retinol <-> H+ + NADH + All-trans-Retinal  (cytosol)
   Genes: WP_000152558.1 or WP_000864924.1 or SEEE0268_RS45220 or WP_000645184.1 or SEEE0268_RS40405 or SEEE0268_RS39415
   Rhea 21287; KEGG R02124; MetaNetX MNXR103439

2. Retinol Isomerase (11-Cis), EC 5.2.1.7
   All-trans-Retinol <-> 11-cis-retinol  (cytosol)
   Genes: WP_001216335.1
   MetaNetX MNXR104002

3. Long-Chain-Alcohol O-Fatty-Acyltransferase, EC 2.3.1.75, 2.3.1.76, 2.3.1.135
   Palmitoyl-CoA (n-C16:0CoA) + 11-cis-retinol <-> 11-Cis-Retinyl-Palmitate + CoA  (cytosol)
   Genes: SEEE0268_RS27595 or WP_000582935.1 or WP_000086692.1
   KEGG R08381

4. Acyl-CoA:retinol O-acyltransferase
   Acyl coenzyme A + All-trans-Retinol <-> Retinyl Ester + CoA + H+  (cytosol)
   Genes: WP_000582935.1 or WP_000086692.1 or SEEE0268_RS27595

Subsystem: Vitamin A metabolism